Inositol phosphate metabolism in Lacticaseibacillus paracasei subsp. paracasei Lpp46
Subsystem of Lactobacillus paracasei subsp. paracasei Lpp46 (Tjmoutinho/Lactobacillus), a genome-scale metabolic model of Lacticaseibacillus paracasei subsp. paracasei Lpp46. It holds 6 reactions and 7 genes.
The model file names no subsystems; reactions are grouped by the subsystem or pathway that their identifiers have in BiGG, VMH, KEGG or MetaCyc, so a group may be only a fragment of its pathway.

reaction | equation | compartment | EC | gene rule | PMID
1D-myo-Inositol 1-phosphate phosphohydrolase | H2O + Inositol 1-phosphate -> Phosphate + L-Inositol | cytosol | 3.1.3.25 | 1256222_._3_._peg_._946 | -
ATP:1D-myo-inositol-1,3,4,6-tetrakisphosphate 5-phosphotransferase | ATP + Inositol 1,3,4,6-tetrakisphosphate <-> ADP + Inositol 1,3,4,5,6-pentakisphosphate | cytosol | 2.7.1.140 | 1256222_._3_._peg_._2543 or 1256222_._3_._peg_._301 or 1256222_._3_._peg_._740 | -
1D-myo-Inositol 4-phosphate phosphohydrolase | H2O + Inositol 4-phosphate -> Phosphate + L-Inositol | cytosol | 3.1.3.25 | 1256222_._3_._peg_._946 | -
2,4,6/3,5-Pentahydroxycyclohexanone hydro-lyase | 2-Inosose -> H2O + DKDI | cytosol | 4.2.1.44 | 1256222_._3_._peg_._2849 | -
3D-(3,5/4)-Trihydroxycyclohexane-1,2-dione acylhydrolase (decyclizing) | H2O + DKDI -> H+ + 5-Deoxy glucuronic acid | cytosol | 3.7.1.-, 3.7.1.22 | 1256222_._3_._peg_._2852 | -
5-Deoxy-glucuranate isomerase | 5-Deoxy glucuronic acid <-> DKH | cytosol | 5.3.1.- | 1256222_._3_._peg_._2854 | -

Genes: 1256222_._3_._peg_._946, 1256222_._3_._peg_._2543, 1256222_._3_._peg_._301, 1256222_._3_._peg_._740, 1256222_._3_._peg_._2854, 1256222_._3_._peg_._2849, 1256222_._3_._peg_._2852